Cardiolipin Biosynthesis CL(11:0/11:0/i-15:0/23:0) (SMP0606729)

Organism: Rattus norvegicus
Category: Metabolite Pathway / Metabolic
Propagated by homology from SMP0182864

Summary:
Cardiolipin (CL) is an important component of the inner mitochondrial membrane where it constitutes about 20% of the total lipid composition. It is essential for the optimal function of numerous enzymes that are involved in mitochondrial energy metabolism (Wikipedia). Cardiolipin biosynthesis occurs mainly in the mitochondria, but there also exists an alternative synthesis route for CDP-diacylglycerol that takes place in the endoplasmic reticulum. This second route may supplement this pathway. All membrane-localized enzymes are coloured dark green in the image. First, dihydroxyacetone phosphate (or glycerone phosphate) from glycolysis is used by the cytosolic enzyme glycerol-3-phosphate dehydrogenase [NAD(+)] to synthesize sn-glycerol 3-phosphate. Second, the mitochondrial outer membrane enzyme glycerol-3-phosphate acyltransferase esterifies an acyl-group to the sn-1 position of sn-glycerol 3-phosphate to form 1-acyl-sn-glycerol 3-phosphate (lysophosphatidic acid or LPA). Third, the enzyme 1-acyl-sn-glycerol-3-phosphate acyltransferase converts LPA into phosphatidic acid (PA or 1,2-diacyl-sn-glycerol 3-phosphate) by esterifying an acyl-group to the sn-2 position of the glycerol backbone. PA is then transferred to the inner mitochondrial membrane to continue cardiolipin synthesis. Fourth, magnesium-dependent phosphatidate cytidylyltransferase catalyzes the conversion of PA into CDP-diacylglycerol. Fifth, CDP-diacylglycerol--glycerol-3-phosphate 3-phosphatidyltransferase synthesizes phosphatidylglycerophosphate (PGP). Sixth, phosphatidylglycerophosphatase and protein-tyrosine phosphatase dephosphorylates PGP to form phosphatidylglycerol (PG). Last, cardiolipin synthase catalyzes the synthesis of cardiolipin by transferring a phosphatidyl group from a second CDP-diacylglycerol to PG. It requires a divalent metal cation cofactor.

References:
PMID 15057822, PMID 22673903, PMID 15489334, PMID 15632090